# Metabolic pathways - Meriones unguiculatus (Mongolian gerbil) (part 7 of 15)
KEGG pathway mun01100
Organism: Meriones unguiculatus (Mongolian gerbil) (Eukaryotes > Animals > Mammals > Rodents)
Projected from a reference pathway through KEGG orthologs, so not all of it need apply to this organism.

## Ubiquinone biosynthesis, eukaryotes, 4-hydroxybenzoate + polyprenyl-PP => ubiquinone (module M00128, partly present)
2. 4-Hydroxy-3-polyprenylbenzoate <=> 3,4-Dihydroxy-5-polyprenylbenzoate. 4-Hydroxy-3-polyprenylbenzoate + 2 Reduced [2Fe-2S] ferredoxin + Oxygen + 2 H+ <=> 3,4-Dihydroxy-5-polyprenylbenzoate + 2 Oxidized [2Fe-2S] ferredoxin + H2O (R08770, EC 1.14.15.45). Catalysed by 4-hydroxy-3-polyprenylbenzoate 5-hydroxylase / 2-methoxy-6-polyprenylphenol 4-hydroxylase: Coq6 (110546973).
3. 3,4-Dihydroxy-5-polyprenylbenzoate <=> 3-Methoxy-4-hydroxy-5-polyprenylbenzoate. Reaction R08771. No gene is listed for this step.
4. 3-Methoxy-4-hydroxy-5-polyprenylbenzoate <=> 2-Polyprenyl-6-methoxyphenol. 3-Methoxy-4-hydroxy-5-polyprenylbenzoate <=> 2-Polyprenyl-6-methoxyphenol + CO2 (R08772, EC 4.1.1.130). Catalysed by 4-hydroxy-3-methoxy-5-polyprenylbenzoate decarboxylase: Coq4 (110552382).
5. 2-Polyprenyl-6-methoxyphenol <=> 2-Methoxy-6-all-trans-polyprenyl-1,4-benzoquinol. 2-Polyprenyl-6-methoxyphenol + 2 Reduced [2Fe-2S] ferredoxin + Oxygen + 2 H+ <=> 2-Methoxy-6-all-trans-polyprenyl-1,4-benzoquinol + 2 Oxidized [2Fe-2S] ferredoxin + H2O (R13426, EC 1.14.15.46). Catalysed by 4-hydroxy-3-polyprenylbenzoate 5-hydroxylase / 2-methoxy-6-polyprenylphenol 4-hydroxylase: Coq6.
6. 2-Methoxy-6-all-trans-polyprenyl-1,4-benzoquinol <=> 5-Methoxy-2-methyl-3-(all-trans-polyprenyl)benzene-1,4-diol. S-Adenosyl-L-methionine + 2-Methoxy-6-all-trans-polyprenyl-1,4-benzoquinol <=> S-Adenosyl-L-homocysteine + 5-Methoxy-2-methyl-3-(all-trans-polyprenyl)benzene-1,4-diol (R09737, EC 2.1.1.201). Catalysed by 2-methoxy-6-polyprenyl-1,4-benzoquinol methylase: Coq5 (110545587).
7. 5-Methoxy-2-methyl-3-(all-trans-polyprenyl)benzene-1,4-diol => 2-Polyprenyl-3-methyl-6-methoxy-1,4-benzoquinone. Reaction R13456. No gene is listed for this step.
8. 2-Polyprenyl-3-methyl-6-methoxy-1,4-benzoquinone <=> 2-Polyprenyl-3-methyl-5-hydroxy-6-methoxy-1,4-benzoquinone. 2-Polyprenyl-3-methyl-6-methoxy-1,4-benzoquinone + NADH + Oxygen <=> 2-Polyprenyl-3-methyl-5-hydroxy-6-methoxy-1,4-benzoquinone + NAD+ + H2O (R13408, EC 1.14.13.253). Catalysed by 3-demethoxyubiquinone 3-hydroxylase (NADH): Coq7 (110554338).
9. 2-Polyprenyl-3-methyl-5-hydroxy-6-methoxy-1,4-benzoquinone <=> Ubiquinone. Reaction R08781. No gene is listed for this step.

## NAD biosynthesis, aspartate => quinolinate => NAD (module M00115, partly present)
1. L-Aspartate <=> Iminoaspartate. L-Aspartate + NAD+ <=> Iminoaspartate + NADH + H+ (R07410, EC 1.4.1.21). Catalysed by aspartate dehydrogenase: Aspdh (110546841). Alternatively: L-Aspartate + NADP+ <=> Iminoaspartate + NADPH + H+ (R07407, EC 1.4.1.21). Catalysed by aspartate dehydrogenase: Aspdh.
2. Iminoaspartate <=> Quinolinate. Reaction R04292. No gene is listed for this step.
3. Quinolinate <=> Nicotinate D-ribonucleotide. Reaction R03348 (Qprt), as in step 7 of module M00912.
4. Nicotinate D-ribonucleotide <=> Deamino-NAD+. Reaction R03005 (Nmnat2, Nmnat1, Nmnat3), as in step 8 of module M00912.
5. Deamino-NAD+ <=> NAD+. Reaction R00257 (Nadsyn1), as in step 9 of module M00912.

## Purine degradation, xanthine => urea (module M00546, partly present)
1. Xanthine <=> Urate. Reaction R02103 (Xdh), as in step 7 of module M00958. Alternatively: Reaction R02107 (Xdh), as in step 7 of module M00958.
2. Urate <=> 5-Hydroxyisourate. Urate + Oxygen + H2O <=> 5-Hydroxyisourate + Hydrogen peroxide (R02106, EC 1.7.3.3). Catalysed by urate oxidase: 110555015.
3. 5-Hydroxyisourate <=> 5-Hydroxy-2-oxo-4-ureido-2,5-dihydro-1H-imidazole-5-carboxylate. 5-Hydroxyisourate + H2O <=> 5-Hydroxy-2-oxo-4-ureido-2,5-dihydro-1H-imidazole-5-carboxylate (R06601, EC 3.5.2.17). Catalysed by 5-hydroxyisourate hydrolase: 110553896.
4. 5-Hydroxy-2-oxo-4-ureido-2,5-dihydro-1H-imidazole-5-carboxylate <=> (S)-Allantoin. Reaction R06604. No gene is listed for this step.
5. (S)-Allantoin <=> Allantoate. Reaction R02425. No gene is listed for this step.
6. Allantoate <=> Urea. Allantoate + H2O <=> (S)-Ureidoglycolate + Urea (R02422, EC 3.5.3.4). Catalysed by allantoicase: Allc (110558584).

## Lipoic acid biosynthesis, plants and bacteria, octanoyl-ACP => dihydrolipoyl-E2/H (module M00881, partly present)
1. Octanoyl-[acp] <=> [Lipoyl-carrier protein E2]-N6-octanoyl-L-lysine. Octanoyl-[acp] + Lipoyl-carrier protein E2 <=> [Lipoyl-carrier protein E2]-N6-octanoyl-L-lysine + Acyl-carrier protein (R12427, EC 2.3.1.181). Catalysed by lipoyltransferase 1: Lipt1.
2. [Lipoyl-carrier protein E2]-N6-octanoyl-L-lysine <=> Enzyme N6-(dihydrolipoyl)lysine. [Lipoyl-carrier protein E2]-N6-octanoyl-L-lysine + [Fe-S] cluster scaffold protein carrying a [4Fe-4S]2+ cluster + 2 S-Adenosyl-L-methionine + 2 Reduced [2Fe-2S] ferredoxin + 8 H+ <=> Enzyme N6-(dihydrolipoyl)lysine + [Fe-S] cluster scaffold protein + 2 Hydrogen sulfide + 4 Fe2+ + 2 L-Methionine + 2 5'-Deoxyadenosine + 2 Oxidized [2Fe-2S] ferredoxin (R12423, EC 2.8.1.8). Catalysed by lipoyl synthase: Lias.
3. From the substrate of step 1: Octanoyl-[acp] <=> [Glycine cleavage system H]-N6-octanoyl-L-lysine. Reaction R12428 (Lipt2), as in step 1 of module M00883.
4. [Glycine cleavage system H]-N6-octanoyl-L-lysine <=> Dihydrolipoylprotein. Reaction R12424 (Lias), as in step 2 of module M00883.

## Pyrimidine deoxyribonucleotide biosynthesis, UDP => dTTP (module M00938, partly present)
1. UDP <=> dUDP. Reaction R02018 (Rrm1, Rrm2b, Rrm2), as in step 7 of module M00053.
2. dUDP <=> dUTP. Reaction R02331 (Nme4, Nme3, Nme7, Nme2, Nme1, Nme6, 132648361, Ak9), as in step 8 of module M00053.
3. dUTP <=> dUMP. Reaction R02100. No gene is listed for this step.
4. dUMP <=> dTMP. Reaction R02101 or R06613. No gene is listed for this step.
5. dTMP <=> dTDP. ATP + dTMP <=> ADP + dTDP (R02094, EC 2.7.4.9). Catalysed by dTMP kinase: Dtymk (110545746).
6. dTDP <=> dTTP. ATP + dTDP <=> ADP + dTTP (R02093, EC 2.7.4.6). Catalysed by nucleoside-diphosphate kinase: Nme4, Nme3, Nme7, Nme2, Nme1, Nme6, 132648361; adenylate/nucleoside-diphosphate kinase: Ak9.

## C21-Steroid hormone biosynthesis, progesterone => corticosterone/aldosterone (module M00108, partly present)
1. Progesterone <=> 11-Deoxycorticosterone. Progesterone + [Reduced NADPH---hemoprotein reductase] + Oxygen <=> 11-Deoxycorticosterone + [Oxidized NADPH---hemoprotein reductase] + H2O (R02213, EC 1.14.14.16). Catalysed by steroid 21-monooxygenase: 110560117.
2. 11-Deoxycorticosterone <=> Corticosterone. 11-Deoxycorticosterone + 2 Reduced ferredoxin + Oxygen + 2 H+ <=> Corticosterone + 2 Oxidized ferredoxin + H2O (R03851, EC 1.14.15.4). Catalysed by steroid 11beta-monooxygenase: 110544545, 110562757.
3. Corticosterone <=> 18-Hydroxycorticosterone. Reaction R03262. No gene is listed for this step.
4. 18-Hydroxycorticosterone <=> Aldosterone. Reaction R03263. No gene is listed for this step.

## Phosphatidylethanolamine (PE) biosynthesis, PA => PS => PE (module M00093, partly present)
1. Phosphatidate <=> CDP-diacylglycerol. CTP + Phosphatidate <=> Diphosphate + CDP-diacylglycerol (R01799, EC 2.7.7.41). Catalysed by phosphatidate cytidylyltransferase: Cds1 (110554350), Cds2 (110557036).
2. CDP-diacylglycerol <=> Phosphatidylserine. Reaction R01800. No gene is listed for this step.
3. Phosphatidylserine <=> Phosphatidylethanolamine. Phosphatidylserine <=> Phosphatidylethanolamine + CO2 (R02055, EC 4.1.1.65). Catalysed by phosphatidylserine decarboxylase: Pisd (110557545).

## Further reactions
* Obtusifoliol <=> 4alpha-Methyl-5alpha-ergosta-8,14,24(28)-trien-3beta-ol. Obtusifoliol + 3 [Reduced NADPH---hemoprotein reductase] + 3 Oxygen <=> 4alpha-Methyl-5alpha-ergosta-8,14,24(28)-trien-3beta-ol + Formate + 3 [Oxidized NADPH---hemoprotein reductase] + 4 H2O (R05731, EC 1.14.14.154). Catalysed by sterol 14alpha-demethylase: 110562984.
* 4alpha-Methyl-5alpha-ergosta-8,14,24(28)-trien-3beta-ol <=> 4alpha-Methylfecosterol. 4alpha-Methyl-5alpha-ergosta-8,14,24(28)-trien-3beta-ol + NADPH + H+ <=> 4alpha-Methylfecosterol + NADP+ (R07483, EC 1.3.1.70). Catalysed by Delta14-sterol reductase: Tm7sf2.
* 4alpha-Methylfecosterol <=> 24-Methylenelophenol (R07484, EC 5.3.3.5). Catalysed by cholestenol Delta-isomerase: Ebp.
* Delta7-Avenasterol <=> 5-Dehydroavenasterol. Delta7-Avenasterol + 2 Ferrocytochrome b5 + Oxygen + 2 H+ <=> 5-Dehydroavenasterol + 2 Ferricytochrome b5 + 2 H2O (R07486, EC 1.14.19.20). Catalysed by Delta7-sterol 5-desaturase: Sc5d.
* 5-Dehydroavenasterol <=> Isofucosterol (R07487, EC 1.3.1.21). Catalysed by 7-dehydrocholesterol reductase: Dhcr7.
* Isofucosterol <=> beta-Sitosterol. Isofucosterol + NADPH + H+ <=> beta-Sitosterol + NADP+ (R07488, EC 1.3.1.-). Catalysed by Delta24-sterol reductase: Dhcr24.
* Episterol <=> 5-Dehydroepisterol. Episterol + 2 Ferrocytochrome b5 + Oxygen + 2 H+ <=> 5-Dehydroepisterol + 2 Ferricytochrome b5 + 2 H2O (R07491, EC 1.14.19.20). Catalysed by Delta7-sterol 5-desaturase: Sc5d.
* 5-Dehydroepisterol <=> 24-Methylenecholesterol (R07492, EC 1.3.1.21). Catalysed by 7-dehydrocholesterol reductase: Dhcr7.
* 24-Methylenecholesterol <=> Campesterol. 24-Methylenecholesterol + NADPH + H+ <=> Campesterol + NADP+ (R07493, EC 1.3.1.-). Catalysed by Delta24-sterol reductase: Dhcr24.
* (3S)-Citramalyl-CoA <=> Acetyl-CoA + Pyruvate (R00237, EC 4.1.3.25). Catalysed by (S)-citramalyl-CoA lyase: Clybl (110552868).
* OPC8-CoA <=> trans-2-Enoyl-OPC8-CoA. OPC8-CoA + FAD <=> trans-2-Enoyl-OPC8-CoA + FADH2 (R07888, EC 1.3.3.6). Catalysed by acyl-CoA oxidase: Acox1, Acox3.
* 3-Oxo-OPC8-CoA <=> OPC6-CoA. OPC6-CoA + Acetyl-CoA <=> CoA + 3-Oxo-OPC8-CoA (R07891, EC 2.3.1.16). Catalysed by acetyl-CoA acyltransferase 1: 110555052, 110555058.
* OPC6-CoA <=> trans-2-Enoyl-OPC6-CoA. OPC6-CoA + FAD <=> trans-2-Enoyl-OPC6-CoA + FADH2 (R07892, EC 1.3.3.6). Catalysed by acyl-CoA oxidase: Acox1, Acox3.
* 3-Oxo-OPC6-CoA <=> OPC4-CoA. OPC4-CoA + Acetyl-CoA <=> CoA + 3-Oxo-OPC6-CoA (R07895, EC 2.3.1.16). Catalysed by acetyl-CoA acyltransferase 1: 110555052, 110555058.
* OPC4-CoA <=> trans-2-Enoyl-OPC4-CoA. OPC4-CoA + FAD <=> trans-2-Enoyl-OPC4-CoA + FADH2 (R07896, EC 1.3.3.6). Catalysed by acyl-CoA oxidase: Acox1, Acox3.
* 3-Oxo-OPC4-CoA <=> (+)-7-Isojasmonic acid CoA. (+)-7-Isojasmonic acid CoA + Acetyl-CoA <=> CoA + 3-Oxo-OPC4-CoA (R07899, EC 2.3.1.16). Catalysed by acetyl-CoA acyltransferase 1: 110555052, 110555058.
* Pyruvate <=> Oxaloacetate. ATP + Pyruvate + HCO3- <=> ADP + Orthophosphate + Oxaloacetate (R00344, EC 6.4.1.1). Catalysed by pyruvate carboxylase: Pc (110556500).
* Citrate <=> Acetyl-CoA. ATP + Citrate + CoA <=> ADP + Orthophosphate + Acetyl-CoA + Oxaloacetate (R00352, EC 2.3.3.8). Catalysed by ATP citrate (pro-S)-lyase: Acly (110540730).
* (2S)-Ethylmalonyl-CoA <=> (2R)-Ethylmalonyl-CoA (R09979, EC 5.1.99.1). Catalysed by methylmalonyl-CoA/ethylmalonyl-CoA epimerase: Mcee.
* 2-Oxoglutarate <=> L-Glutamate. L-Glutamate + NADP+ + H2O <=> 2-Oxoglutarate + Ammonia + NADPH + H+ (R00248, EC 1.4.1.3). Catalysed by glutamate dehydrogenase (NAD(P)+): Glud1 (110548033).
* D-Erythrose 4-phosphate + Glycerone phosphate <=> Sedoheptulose 1,7-bisphosphate. Sedoheptulose 1,7-bisphosphate <=> Glycerone phosphate + D-Erythrose 4-phosphate (R01829, EC 4.1.2.13). Catalysed by fructose-bisphosphate aldolase, class I: Aldoa, Aldoc, 110562403, Aldob.
* 3-Methyl-2-oxobutanoic acid <=> L-Valine. L-Valine + 2-Oxoglutarate <=> 3-Methyl-2-oxobutanoic acid + L-Glutamate (R01214, EC 2.6.1.42). Catalysed by branched-chain amino acid aminotransferase: Bcat2, Bcat1.
* (S)-3-Methyl-2-oxopentanoic acid <=> L-Isoleucine. L-Isoleucine + 2-Oxoglutarate <=> (S)-3-Methyl-2-oxopentanoic acid + L-Glutamate (R02199, EC 2.6.1.42). Catalysed by branched-chain amino acid aminotransferase: Bcat2, Bcat1.
* D-Glycerate <=> 2-Phospho-D-glycerate. D-Glycerate + ATP <=> 2-Phospho-D-glycerate + ADP (R08572, EC 2.7.1.165). Catalysed by glycerate 2-kinase: Glyctk (110550188).
* L-Glutamate <=> L-Glutamyl-tRNA(Glu). tRNA(Glu) + L-Glutamate + ATP <=> L-Glutamyl-tRNA(Glu) + Diphosphate + AMP (R05578, EC 6.1.1.17). Catalysed by glutamyl-tRNA synthetase: Ears2 (110550648); bifunctional glutamyl/prolyl-tRNA synthetase: Eprs1 (110547926).
* Malonyl-[acp] methyl ester <=> 3-Ketoglutaryl-[acp] methyl ester. Malonyl-[acp] methyl ester + Malonyl-[acyl-carrier protein] <=> 3-Ketoglutaryl-[acp] methyl ester + CO2 + Acyl-carrier protein (R10115, EC 2.3.1.179). Catalysed by 3-oxoacyl-[acyl-carrier-protein] synthase II: Oxsm.
* Glutaryl-[acp] methyl ester <=> 3-Ketopimeloyl-[acp] methyl ester. Glutaryl-[acp] methyl ester + Malonyl-[acyl-carrier protein] <=> 3-Ketopimeloyl-[acp] methyl ester + CO2 + Acyl-carrier protein (R10119, EC 2.3.1.179). Catalysed by 3-oxoacyl-[acyl-carrier-protein] synthase II: Oxsm.
* Dodecanoyl-[acyl-carrier protein] <=> Dodecanoic acid. Dodecanoyl-[acyl-carrier protein] + H2O <=> Acyl-carrier protein + Dodecanoic acid (R04014, EC 3.1.2.21). Catalysed by medium-chain acyl-[acyl-carrier-protein] hydrolase: Olah (110564304).
* Uridine <=> alpha-D-Ribose 1-phosphate. Uridine + Orthophosphate <=> Uracil + alpha-D-Ribose 1-phosphate (R01876, EC 2.4.2.3). Catalysed by uridine phosphorylase: Upp2 (110549544), Upp1 (110556962).
* Riboflavin <=> FMN. ATP + Riboflavin <=> ADP + FMN (R00549, EC 2.7.1.26). Catalysed by riboflavin kinase: Rfk (110557753).
* FMN <=> FAD. ATP + FMN <=> Diphosphate + FAD (R00161, EC 2.7.7.2). Catalysed by FAD synthetase: Flad1 (110545745).
* 5-Methoxy-2-methyl-3-(all-trans-polyprenyl)benzene-1,4-diol <=> 3-Demethylubiquinol. 5-Methoxy-2-methyl-3-(all-trans-polyprenyl)benzene-1,4-diol + Reduced acceptor + Oxygen <=> 3-Demethylubiquinol + Acceptor + H2O (R12067, EC 1.14.99.60). Catalysed by 3-demethoxyubiquinol 3-hydroxylase: Coq7.
* L-Cystathionine <=> L-Homocysteine. L-Cystathionine + H2O <=> L-Homocysteine + Ammonia + Pyruvate (R01286, EC 4.4.1.13). Catalysed by kynurenine---oxoglutarate transaminase / cysteine-S-conjugate beta-lyase / glutamine---phenylpyruvate transaminase: Kyat3 (110552266), Kyat1 (110555182).
* L-Homocysteine <=> L-Methionine. 5-Methyltetrahydrofolate + L-Homocysteine <=> Tetrahydrofolate + L-Methionine (R00946, EC 2.1.1.13). Catalysed by 5-methyltetrahydrofolate--homocysteine methyltransferase: Mtr (110559977).
* Cob(II)yrinate a,c diamide <=> Adenosyl cobyrinate a,c diamide. 2 ATP + 2 Cob(II)yrinate a,c diamide + [Reduced NADPH---hemoprotein reductase] <=> 2 Triphosphate + 2 Adenosyl cobyrinate a,c diamide + [Oxidized NADPH---hemoprotein reductase] (R12184, EC 2.5.1.17). Catalysed by cob(I)alamin adenosyltransferase: Mmab (110547301).
* 5-Carboxy-2-pentenoyl-CoA <=> (3S)-3-Hydroxyadipyl-CoA. 5-Carboxy-2-pentenoyl-CoA + H2O <=> (3S)-3-Hydroxyadipyl-CoA (R06942, EC 4.2.1.17). Catalysed by enoyl-CoA hydratase: Echs1; enoyl-CoA hydratase / 3-hydroxyacyl-CoA dehydrogenase / 3,2-trans-enoyl-CoA isomerase: Ehhadh; enoyl-CoA hydratase / long-chain 3-hydroxyacyl-CoA dehydrogenase: Hadha.
* (3S)-3-Hydroxyadipyl-CoA <=> 3-Oxoadipyl-CoA. (3S)-3-Hydroxyadipyl-CoA + NAD+ <=> 3-Oxoadipyl-CoA + NADH + H+ (R06941, EC 1.1.1.35). Catalysed by 3-hydroxyacyl-CoA dehydrogenase: Hadh; enoyl-CoA hydratase / 3-hydroxyacyl-CoA dehydrogenase / 3,2-trans-enoyl-CoA isomerase: Ehhadh.
* D-Fructose 6-phosphate <=> D-Mannose 6-phosphate. D-Mannose 6-phosphate <=> D-Fructose 6-phosphate (R00772, EC 5.3.1.8). Catalysed by mannose-6-phosphate isomerase: Mpi (110558536).
* Oxaloacetate <=> L-Aspartate. L-Aspartate + 2-Oxoglutarate <=> Oxaloacetate + L-Glutamate (R00355, EC 2.6.1.1). Catalysed by aspartate aminotransferase, cytoplasmic: Got1l1, Got1; aspartate aminotransferase, mitochondrial: Got2.
* Pyruvate <=> L-Alanine. L-Alanine + 2-Oxoglutarate <=> Pyruvate + L-Glutamate (R00258, EC 2.6.1.2). Catalysed by alanine transaminase: Gpt2 (110552985), Gpt (110562460).
* L-Glutamate <=> N-Acetyl-L-glutamate. Acetyl-CoA + L-Glutamate <=> CoA + N-Acetyl-L-glutamate (R00259, EC 2.3.1.1). Catalysed by N-acetylglutamate synthase: Nags (110551874).
* 7,8-Dihydroneopterin 3'-triphosphate <=> 6-Carboxy-5,6,7,8-tetrahydropterin. 7,8-Dihydroneopterin 3'-triphosphate + H2O <=> 6-Carboxy-5,6,7,8-tetrahydropterin + Acetaldehyde + Triphosphate (R09959, EC 4.1.2.50). Catalysed by 6-pyruvoyltetrahydropterin/6-carboxytetrahydropterin synthase: Pts.
* Acetate <=> Acetyl-CoA. ATP + Acetate + CoA <=> AMP + Diphosphate + Acetyl-CoA (R00235, EC 6.2.1.1). Catalysed by acetyl-CoA synthetase: Acss2 (110550554), Acss1 (110565689).
* 2-Oxo-3-hydroxy-4-phosphobutanoate <=> O-Phospho-4-hydroxy-L-threonine. O-Phospho-4-hydroxy-L-threonine + 2-Oxoglutarate <=> 2-Oxo-3-hydroxy-4-phosphobutanoate + L-Glutamate (R05085, EC 2.6.1.52). Catalysed by phosphoserine aminotransferase: Psat1.
* Pyridoxine phosphate <=> Pyridoxal phosphate. Pyridoxine phosphate + Oxygen <=> Hydrogen peroxide + Pyridoxal phosphate (R00278, EC 1.4.3.5). Catalysed by pyridoxamine 5'-phosphate oxidase: Pnpo (110551417).
* Thiamin monophosphate <=> Thiamine. Thiamin monophosphate + H2O <=> Thiamine + Orthophosphate (R02135, EC 3.1.3.1, 3.1.3.2). Catalysed by alkaline phosphatase: 110543023, 110543025, 110543026, Alpl, 110552959; low molecular weight phosphotyrosine protein phosphatase: Acp1 (110565830).
* Thiamine <=> Thiamin diphosphate. ATP + Thiamine <=> AMP + Thiamin diphosphate (R00619, EC 2.7.6.2). Catalysed by thiamine pyrophosphokinase: Tpk1 (110555881).
* L-Tryptophan <=> Tryptamine. L-Tryptophan <=> Tryptamine + CO2 (R00685, EC 4.1.1.105, 4.1.1.28). Catalysed by aromatic-L-amino-acid/L-tryptophan decarboxylase: Ddc.
* 2-trans,6-trans-Farnesal <=> Farnesoic acid. 2-trans,6-trans-Farnesal + NAD+ + H2O <=> Farnesoic acid + NADH + H+ (R08146, EC 1.2.1.3). Catalysed by aldehyde dehydrogenase (NAD+): Aldh3a2, Aldh2, Aldh16a1, Aldh1b1.
* L-Threonine <=> 2-Oxobutanoate. L-Threonine <=> 2-Oxobutanoate + Ammonia (R00996, EC 4.3.1.19). Catalysed by L-serine/L-threonine ammonia-lyase: Sdsl (110546370), Sds (110546385).
* L-Cystathionine <=> L-Cysteine. L-Cystathionine + H2O <=> L-Cysteine + Ammonia + 2-Oxobutanoate (R01001, EC 4.4.1.1). Catalysed by cystathionine gamma-lyase: Cth (110565788).
* L-Tyrosine <=> Tyramine. L-Tyrosine <=> Tyramine + CO2 (R00736, EC 4.1.1.28). Catalysed by aromatic-L-amino-acid/L-tryptophan decarboxylase: Ddc.
* Ammonia <=> L-Glutamine. ATP + L-Glutamate + Ammonia <=> ADP + Orthophosphate + L-Glutamine (R00253, EC 6.3.1.2). Catalysed by glutamine synthetase: Glul (110546187).
* (2R)-3-Sulfolactate <=> 3-Sulfopyruvate. (2R)-3-Sulfolactate + NAD+ <=> 3-Sulfopyruvate + NADH + H+ (R07136, EC 1.1.1.37). Catalysed by malate dehydrogenase: Mdh1; malate dehydrogenase: Mdh2.
* N-Acetylornithine <=> L-Ornithine. N-Acetylornithine + H2O <=> Acetate + L-Ornithine (R00669, EC 3.5.1.14). Catalysed by aminoacylase: Acy1 (110550172).
* L-Aspartate <=> beta-Alanine. L-Aspartate <=> beta-Alanine + CO2 (R00489, EC 4.1.1.11, 4.1.1.15). Catalysed by glutamate decarboxylase: Gad1, Gad2; sulfinoalanine decarboxylase / aspartate 1-decarboxylase: Csad (110552307), Gadl1 (110560986).
* Acetoacetate <=> (R)-3-Hydroxybutanoate. (R)-3-Hydroxybutanoate + NAD+ <=> Acetoacetate + NADH + H+ (R01361, EC 1.1.1.30). Catalysed by 3-hydroxybutyrate dehydrogenase: Bdh1 (110553291).
* Sarcosine <=> Glycine. Sarcosine + H2O + Oxygen <=> Glycine + Formaldehyde + Hydrogen peroxide (R00610, EC 1.5.3.1). Catalysed by sarcosine oxidase / L-pipecolate oxidase: Pipox (110544504).
* L-Serine <=> Pyruvate. L-Serine <=> Pyruvate + Ammonia (R00220, EC 4.3.1.17, 4.3.1.19). Catalysed by L-serine/L-threonine ammonia-lyase: Sdsl, Sds.
* Spermine <=> 3-Aminopropanal. Spermine + Oxygen + H2O <=> Spermidine + 3-Aminopropanal + Hydrogen peroxide (R09076, EC 1.5.3.16). Catalysed by spermine oxidase: Smox (110556950).
* 3-Aminopropanal <=> beta-Alanine. 3-Aminopropanal + NAD+ + H2O <=> beta-Alanine + NADH + H+ (R00904, EC 1.2.1.3, 1.2.1.5). Catalysed by aldehyde dehydrogenase (NAD+): Aldh3a2, Aldh2, Aldh16a1, Aldh1b1; aldehyde dehydrogenase (NAD(P)+): Aldh3a1 (110539491), Aldh3b1 (110547135), 110547153, 110547316; aldehyde dehydrogenase family 9 member A1: Aldh9a1; aldehyde dehydrogenase family 7 member A1: Aldh7a1.
* Caffeine <=> 1,7-Dimethylxanthine. Caffeine + NADPH + Oxygen + H+ <=> 1,7-Dimethylxanthine + NADP+ + Formaldehyde + H2O (R07939, EC 1.14.14.1). Catalysed by cytochrome P450 family 1 subfamily A2: 110558530.
* dTDP-glucose <=> dTDP-4-oxo-6-deoxy-D-glucose. dTDP-glucose <=> dTDP-4-oxo-6-deoxy-D-glucose + H2O (R06513, EC 4.2.1.46). Catalysed by dTDP-glucose 4,6-dehydratase: Tgds (110540966).
* N-Acetyl-alpha-D-galactosamine 1-phosphate <=> UDP-N-acetyl-D-galactosamine. UTP + N-Acetyl-alpha-D-galactosamine 1-phosphate <=> Diphosphate + UDP-N-acetyl-D-galactosamine (R10183, EC 2.7.7.83). Catalysed by UDP-N-acetylglucosamine/UDP-N-acetylgalactosamine diphosphorylase: Uap1, Uap1l1.
* Glycerone <=> Glycerone phosphate. ATP + Glycerone <=> ADP + Glycerone phosphate (R01011, EC 2.7.1.29). Catalysed by triose/dihydroxyacetone kinase / FAD-AMP lyase (cyclizing): Tkfc (110548073).
* L-Arginine <=> Agmatine. L-Arginine <=> Agmatine + CO2 (R00566, EC 4.1.1.19). Catalysed by arginine decarboxylase: Azin2 (110548703).
* (S)-Malate <=> Pyruvate + CO2. (S)-Malate + NADP+ <=> Pyruvate + CO2 + NADPH + H+ (R00216, EC 1.1.1.40). Catalysed by malate dehydrogenase (oxaloacetate-decarboxylating)(NADP+): Me1 (110550066), Me3 (110552598).
* Sulfate <=> Adenylyl sulfate. ATP + Sulfate <=> Diphosphate + Adenylyl sulfate (R00529, EC 2.7.7.4). Catalysed by 3'-phosphoadenosine 5'-phosphosulfate synthase: Papss2 (110562926), Papss1 (110566091).
* Adenylyl sulfate <=> 3'-Phosphoadenylyl sulfate. ATP + Adenylyl sulfate <=> ADP + 3'-Phosphoadenylyl sulfate (R00509, EC 2.7.1.25). Catalysed by 3'-phosphoadenosine 5'-phosphosulfate synthase: Papss2, Papss1.
* 2,5-Dioxopentanoate <=> 2-Oxoglutarate. 2,5-Dioxopentanoate + NADP+ + H2O <=> 2-Oxoglutarate + NADPH + H+ (R00264, EC 1.2.1.3). Catalysed by aldehyde dehydrogenase (NAD+): Aldh3a2, Aldh2, Aldh16a1, Aldh1b1.
* Phenylpyruvate <=> L-Phenylalanine. L-Phenylalanine + 2-Oxoglutarate <=> Phenylpyruvate + L-Glutamate (R00694, EC 2.6.1.1, 2.6.1.5). Catalysed by tyrosine aminotransferase: Tat; aspartate aminotransferase, cytoplasmic: Got1l1, Got1; aspartate aminotransferase, mitochondrial: Got2.
* alpha-D-Glucose 6-phosphate <=> D-Glucose 1-phosphate. D-Glucose 1-phosphate <=> alpha-D-Glucose 6-phosphate (R00959, EC 5.4.2.2). Catalysed by phosphoglucomutase: Pgm1; phosphoglucomutase / phosphopentomutase: Pgm2 (110554834).
* L-Glutamate 5-semialdehyde <=> L-Glutamate. L-Glutamate 5-semialdehyde + NADP+ + H2O <=> L-Glutamate + NADPH + H+ (R13148, EC 1.2.1.88). Catalysed by 1-pyrroline-5-carboxylate dehydrogenase: Aldh4a1 (110541080).
* D-Mannose 6-phosphate <=> 3-Deoxy-D-glycero-D-galacto-non-2-ulopyranosonate 9-phosphate. Phosphoenolpyruvate + D-Mannose 6-phosphate + H2O <=> 3-Deoxy-D-glycero-D-galacto-non-2-ulopyranosonate 9-phosphate + Orthophosphate (R11439, EC 2.5.1.132). Catalysed by sialic acid synthase: Nans.
* 3-Deoxy-D-glycero-D-galacto-non-2-ulopyranosonate <=> CMP-3-deoxy-D-glycero-D-galacto-non-2-ulopyranosonate. CTP + 3-Deoxy-D-glycero-D-galacto-non-2-ulopyranosonate <=> Diphosphate + CMP-3-deoxy-D-glycero-D-galacto-non-2-ulopyranosonate (R11441, EC 2.7.7.92). Catalysed by N-acylneuraminate/3-deoxy-D-glycero-D-galacto-nononate cytidylyltransferase: Cmas.
* UDP-glucuronate <=> UDP-D-xylose. UDP-glucuronate <=> UDP-D-xylose + CO2 (R01384, EC 4.1.1.35). Catalysed by UDP-glucuronate decarboxylase: Uxs1 (110559034).
* myo-Inositol <=> D-Glucuronate. myo-Inositol + Oxygen <=> D-Glucuronate + H2O (R01184, EC 1.13.99.1). Catalysed by inositol oxygenase: Miox (110549660).
* N-Acetyl-D-glucosamine <=> N-Acetyl-D-glucosamine 6-phosphate. ATP + N-Acetyl-D-glucosamine <=> ADP + N-Acetyl-D-glucosamine 6-phosphate (R01201, EC 2.7.1.59). Catalysed by N-acetylglucosamine kinase: Nagk (110551234).
* L-Ornithine <=> Putrescine. L-Ornithine <=> Putrescine + CO2 (R00670, EC 4.1.1.17). Catalysed by ornithine decarboxylase: Odc1 (110564092).
* Lc3Cer <=> Paragloboside. UDP-D-galactose + Lc3Cer <=> UDP + Paragloboside (R05977, EC 2.4.1.275, 2.4.1.-). Catalysed by beta-1,4-galactosyltransferase 1: B4galt1; beta-1,4-galactosyltransferase 2: B4galt2; beta-1,4-galactosyltransferase 3: B4galt3; beta-1,4-galactosyltransferase 4: B4galt4 (110555392).
* Hexadecanoic acid <=> Palmitoyl-CoA. ATP + Hexadecanoic acid + CoA <=> AMP + Palmitoyl-CoA + Diphosphate (R01280, EC 6.2.1.3). Catalysed by long-chain-fatty-acid---CoA ligase: Acsl3 (110549413), Acsl1 (110556811), Acsl5 (110560936), Acsl6 (110561715), Acsl4 (110565186); long-chain-fatty-acid---CoA ligase: Acsbg2 (110546211), 110546289, Acsbg1 (110552053).
* Ubiquinone + NADH + H+ => Ubiquinol + NAD+. Ubiquinone + NADH + H+ + 4 H+ <=> Ubiquinol + NAD+ + 4 H+ (R11945, EC 7.1.1.2). Catalysed by NADH-ubiquinone oxidoreductase chain 1: ND1 (18129817); NADH-ubiquinone oxidoreductase chain 2: ND2 (18129806); NADH-ubiquinone oxidoreductase chain 3: ND3 (18129811); NADH-ubiquinone oxidoreductase chain 4: ND4 (18129813); NADH-ubiquinone oxidoreductase chain 4L: ND4L (18129812); NADH-ubiquinone oxidoreductase chain 5: ND5 (18129814); NADH-ubiquinone oxidoreductase chain 6: ND6 (18129815); NADH dehydrogenase (ubiquinone) Fe-S protein 1: Ndufs1 (110555344); NADH dehydrogenase (ubiquinone) Fe-S protein 2: Ndufs2 (110554424); NADH dehydrogenase (ubiquinone) Fe-S protein 3: Ndufs3 (110550736); NADH dehydrogenase (ubiquinone) Fe-S protein 7: Ndufs7 (110551378); NADH dehydrogenase (ubiquinone) Fe-S protein 8: Ndufs8 (110547122); NADH dehydrogenase (ubiquinone) flavoprotein 1: Ndufv1 (110547204); NADH dehydrogenase (ubiquinone) flavoprotein 2: Ndufv2 (110544152).
* Ubiquinone + Succinate <=> Ubiquinol + Fumarate (R13223, EC 1.3.5.1). Catalysed by succinate dehydrogenase (ubiquinone) flavoprotein subunit: Sdha; succinate dehydrogenase (ubiquinone) iron-sulfur subunit: Sdhb, 110565511.
* D-Ribose 5-phosphate <=> 5-Phospho-alpha-D-ribose 1-diphosphate. ATP + D-Ribose 5-phosphate <=> AMP + 5-Phospho-alpha-D-ribose 1-diphosphate (R01049, EC 2.7.6.1). Catalysed by ribose-phosphate pyrophosphokinase: Prps2 (110539776), 110554639, 110558645, Prps1 (110566486).
* (Glc)3 (GlcNAc)2 (Man)9 (PP-Dol)1 + Protein asparagine <=> Dolichyl diphosphate + (Glc)3 (GlcNAc)2 (Man)9 (Asn)1. Protein asparagine + G00008 <=> Dolichyl diphosphate + G00009 (R05976, EC 2.4.99.18). Catalysed by dolichyl-diphosphooligosaccharide---protein glycosyltransferase subunit 4: Ost4 (110547700); dolichyl-diphosphooligosaccharide---protein glycosyltransferase: Stt3a (110549453), Stt3b (110560186); dolichyl-diphosphooligosaccharide---protein glycosyltransferase subunit 1 (ribophorin I): Rpn1 (110549569); dolichyl-diphosphooligosaccharide---protein glycosyltransferase subunit 2 (ribophorin II): Rpn2 (110566267); dolichyl-diphosphooligosaccharide---protein glycosyltransferase subunit DAD1/OST2: Dad1 (110550044).
* ADP + Orthophosphate <=> ATP + H2O. ATP + H2O <=> ADP + Orthophosphate (R00086, EC 3.6.1.15, 3.6.1.5, 3.6.1.-). Catalysed by adenosinetriphosphatase: Entpd2 (110557033); apyrase: Entpd1 (110546327), Entpd8 (110557023), Entpd3 (110566250); nucleoside-triphosphatase: Ntpcr (110555255).
* Malonyl-[acyl-carrier protein] + Hexadecanoyl-[acp] <=> 3-Oxostearoyl-[acp]. Hexadecanoyl-[acp] + Malonyl-[acyl-carrier protein] <=> 3-Oxostearoyl-[acp] + Acyl-carrier protein + CO2 (R07762, EC 2.3.1.179, 2.3.1.199). Catalysed by 3-oxoacyl-[acyl-carrier-protein] synthase II: Oxsm; elongation of very long chain fatty acids protein 6: Elovl6 (110553186).
